xyloglucan degradation II (exoglucanase) in an organism or community that the file does not name
Subsystem of C_beijerinckii_13821 (DriesClose/Validation-PaRMMoSaHN), a genome-scale metabolic model of an organism or community that the file does not name. It holds 14 reactions and 1 gene.

1. glycosyl hydrolase family 35 protein, EC 3.2.1.23
   H2O + Lactose-6-phosphate → Phosphate + LACT  (cytosol)
   Genes: EGBHEG_19850

2. Lactose galactohydrolase, EC 3.2.1.23
   H2O + LACT → D-Glucose + Galactose  (cytosol)
   Genes: EGBHEG_19850

3. Lactose galactohydrolase, EC 3.2.1.23
   H2O + LACT → Galactose + ALPHA-D-GLUCOSE  (cytosol)
   Genes: EGBHEG_19850

4. beta-D-Galactosyl-1,4-beta-D-glucosylceramide galactohydrolase, EC 3.2.1.23
   H2O + LacCer → beta D-Galactose + Glucocerebroside  (cytosol)
   Genes: EGBHEG_19850

5. 3-Ketolactose galactohydrolase, EC 3.2.1.23
   H2O + 3-Ketolactose → beta-D-Glucose + 3-Keto-beta-D-galactose  (cytosol)
   Genes: EGBHEG_19850

6. Gal-beta1->3GalNAc-beta1->4Gal-beta1->4Glc-beta1->1'Cer galactohydrolase, EC 3.2.1.23
   H2O + GA1 → Galactose + GA2  (cytosol)
   Genes: EGBHEG_19850

7. glycosyl hydrolase family 35 protein, EC 3.2.1.23
   H2O + GM1 ⇌ Galactose + GM2  (cytosol)
   Genes: EGBHEG_19850

8. beta-D-Galactosyl-1,4-beta-D-glucosylceramide galactohydrolase, EC 3.2.1.23
   H2O + LacCer → Galactose + Glucocerebroside  (cytosol)
   Genes: EGBHEG_19850

9. D-Galactosyl-N-acetyl-D-galactosaminyl-(N-acetylneuraminyl)-D- galactosyl-D-glucosylceramide galactohydrolase, EC 3.2.1.23
   H2O + GM1 → Galactose + GM2  (cytosol)
   Genes: EGBHEG_19850

10. R06099, EC 3.2.1.23
   H2O + LacCer → Glucocerebroside + alpha-D-Galactose  (cytosol)
   Genes: EGBHEG_19850

11. D-Galactosyl-N-acetyl-D-galactosaminyl-(N-acetylneuraminyl)-D- galactosyl-D-glucosylceramide galactohydrolase, EC 3.2.1.23
   H2O + GM1 → beta D-Galactose + GM2  (cytosol)
   Genes: EGBHEG_19850

12. D-Galactosyl-N-acetyl-D-galactosaminyl-(N-acetylneuraminyl)-D- galactosyl-D-glucosylceramide galactohydrolase, EC 3.2.1.23
   H2O + GM1 → GM2 + alpha-D-Galactose  (cytosol)
   Genes: EGBHEG_19850

13. Gal-beta1->3GalNAc-beta1->4Gal-beta1->4Glc-beta1->1'Cer galactohydrolase, EC 3.2.1.23
   H2O + GA1 → beta D-Galactose + GA2  (cytosol)
   Genes: EGBHEG_19850

14. Gal-beta1->3GalNAc-beta1->4Gal-beta1->4Glc-beta1->1'Cer galactohydrolase, EC 3.2.1.23
   H2O + GA1 → GA2 + alpha-D-Galactose  (cytosol)
   Genes: EGBHEG_19850